AGORA2 Escherichia coli 2733950: Geraniol degradation
Organism: Escherichia coli 2733950
4 reactions and 8 genes.

reaction | equation | compartment | EC | gene rule | PMID
GDPDPL: geranyl-diphosphate diphosphate-lyase [(3R)-linalool-forming] | Geranyl diphosphate + H2O <-> (3R)-Linalool + Diphosphate | cytosol | - | EC2733950_RS07040 or WP_000424181.1 | -
GRNLOR: geranial:NAD+ oxidoreductase | H2O + NAD+ + trans-Citral <-> Geranic acid + 2 H+ + NADH | cytosol | - | EC2733950_RS20280 or WP_001375360.1 | -
HMHOR: 3-hydroxy-5-methylhex-4-enoyl-CoA:NAD+ oxidoreductase | 3-Hydroxy-5-methylhex-4-enoyl-CoA + NAD+ <-> 5-Methyl-3-oxo-4-hexenoyl-CoA + H+ + NADH | cytosol | - | EC2733950_RS14355 or EC2733950_RS22565 | -
HMPGCOAAL: 3-hydroxy-3-(4-methylpent-3-en-1-yl)glutaryl-CoA acetate-lyase | 3-Hydroxy-3-(4-methylpent-3-en-1-yl)glutaryl-CoA <-> 7-Methyl-3-oxo-6-octenoyl-CoA + Acetate | cytosol | - | WP_000224714.1 or EC2733950_RS19510 | -